28188.26 (emmamglass/PATHGENN): Purine metabolism
Organism: Capnocytophaga canimorsus
77 reactions and 64 genes.
The model file names no subsystems; reactions are grouped by the subsystem or pathway that their identifiers have in BiGG, VMH, KEGG or MetaCyc, so a group may be only a fragment of its pathway.
Gene identifiers with a prefix, such as ori:Q785_02475, appear to be sequence matches in KEGG and can belong to other species.

- AMP + H2O → Adenosine + Phosphate in the cytosol. 5'-Nucleotidase (EC 3.1.3.5), encoded by ori:Q785_02475 or aio:EXH44_09750 or ccm:Ccan_11810 or hpaa:E5Q53_03080 or pmq:PM3016_5940 or ccm:Ccan_10790.
- Phosphate + Adenosine ⇌ Adenine + Ribose 1-phosphate in the cytosol. Purine Nucleoside Phosphorylase (EC 2.4.2.1), encoded by ccm:Ccan_20750.
- Adenine + PRPP → PPi + AMP + H+ in the cytosol. ADENPRIBOSYLTRAN-RXN (EC 2.4.2.7, 2.4.2.8), encoded by syf:Synpcc7942_2454 or ccm:Ccan_04180.
- Adenine + deoxyribose-1-phosphate → Phosphate + Deoxyadenosine in the cytosol. Deoxyadenosine:orthophosphate ribosyltransferase (EC 2.4.2.1), encoded by ccm:Ccan_20750.
- ATP + Deoxyadenosine ⇌ ADP + H+ + dAMP in the cytosol. ATP:deoxyadenosine 5'-phosphotransferase (EC 2.7.1.76), encoded by ccm:Ccan_15510.
- dAMP + H2O → Deoxyadenosine + Phosphate in the cytosol. 2'-Deoxyadenosine 5'-monophosphate phosphohydrolase (EC 3.1.3.5), encoded by ori:Q785_02475 or aio:EXH44_09750 or ccm:Ccan_11810 or hpaa:E5Q53_03080 or pmq:PM3016_5940 or ccm:Ccan_10790.
- ATP + H+ + dAMP ⇌ ADP + dADP in the cytosol. Atp:Damp Phosphotransferase (EC 2.7.4.11, 2.7.4.3), encoded by ccm:Ccan_21790.
- dADP + Phosphoenolpyruvate + H+ ⇌ dATP + Pyruvate in the cytosol. dATP:pyruvate 2-O-phosphotransferase (EC 2.7.1.40), encoded by ccm:Ccan_02730.
- GDP + Phosphoenolpyruvate + H+ ⇌ Pyruvate + GTP in the cytosol. GTP:pyruvate 2-O-phosphotransferase (EC 2.7.1.40), encoded by ccm:Ccan_02730.
- Phosphoenolpyruvate + H+ + dGDP ⇌ Pyruvate + dGTP in the cytosol. dATP:pyruvate O2-phosphotransferase (EC 2.7.1.40), encoded by ccm:Ccan_02730.
- dGTP + H2O ⇌ Triphosphate + Deoxyguanosine + H+ in the cytosol. dGTP triphosphohydrolase (EC 3.1.5.1), encoded by ccm:Ccan_07220.
- ATP + Deoxyguanosine ⇌ ADP + H+ + dGMP in the cytosol. ATP:deoxyguanosine 5'-phosphotransferase (EC 2.7.1.113), encoded by ccm:Ccan_04750.
- dGMP + H2O → Deoxyguanosine + Phosphate in the cytosol. 2'-Deoxyguanosine 5'-monophosphate phosphohydrolase (EC 3.1.3.5), encoded by ori:Q785_02475 or aio:EXH44_09750 or ccm:Ccan_11810 or hpaa:E5Q53_03080 or pmq:PM3016_5940 or ccm:Ccan_10790.
- ATP + H+ + dGMP ⇌ dGDP + ADP in the cytosol. Dgmp Phosphotransferase (EC 2.7.4.12, 2.7.4.8), encoded by ccm:Ccan_04360.
- GDP + trdrd ⇌ H2O + dGDP + trdox in the cytosol. 2'-Deoxyguanosine 5'-diphosphate:oxidized-thioredoxin (EC 1.17.4.1), encoded by ccm:Ccan_11500 or ccm:Ccan_11490.
- ATP + dGDP ⇌ ADP + dGTP in the cytosol. Dgdp Phosphotransferase (EC 2.7.4.6), encoded by ccm:Ccan_04170.
- H2O + dGTP → PPi + 2 H+ + dGMP in the cytosol. 2'-Deoxyguanosine 5'-triphosphate diphosphohydrolase (EC 3.6.1.-, 3.6.1.19), encoded by pbq:C3V37_07720 or ccm:Ccan_12140 or ccm:Ccan_09550.
- ADP + trdrd ⇌ H2O + dADP + trdox in the cytosol. 2'-Deoxyadenosine 5'-diphosphate:oxidized-thioredoxin (EC 1.17.4.1), encoded by ccm:Ccan_11500 or ccm:Ccan_11490.
- ATP + dADP ⇌ ADP + dATP in the cytosol. Dadp Phosphotransferase (EC 2.7.4.6), encoded by ccm:Ccan_04170.
- H2O + H+ + Adenine ⇌ NH3 + HYXN in the cytosol. Adenine aminohydrolase (EC 3.5.4.2), encoded by acin:CBP34_04590.
- HYXN + Ribose 1-phosphate → Phosphate + Inosine in the cytosol. Inosine:Phosphate Alpha-D-Ribosyltransferase (EC 2.4.2.1, 2.4.2.15), encoded by ccm:Ccan_20750.
- H2O + IMP ⇌ Inosine + Phosphate in the cytosol. 5'-AMP nucleotidase (EC 3.1.3.5, 3.1.3.99), encoded by ori:Q785_02475 or aio:EXH44_09750 or ccm:Ccan_11810 or hpaa:E5Q53_03080 or pmq:PM3016_5940 or ccm:Ccan_10790.
- HYXN + deoxyribose-1-phosphate → Deoxyinosine + Phosphate in the cytosol. Deoxyinosine:orthophosphate ribosyltransferase (EC 2.4.2.1, 2.4.2.4), encoded by ccm:Ccan_20750.
- XAN + Ribose 1-phosphate → Phosphate + Xanthosine in the cytosol. Xanthosine:Orthophosphate Ribosyltransferase (EC 2.4.2.-, 2.4.2.1), encoded by ccm:Ccan_20750.
- Guanine + Ribose 1-phosphate → Phosphate + Guanosine in the cytosol. Purine Nucleoside Phosphorylase (EC 2.4.2.1, 2.4.2.15), encoded by ccm:Ccan_20750.
- GMP + H2O ⇌ Guanosine + Phosphate in the cytosol. 5'-AMP nucleotidase (EC 3.1.3.5), encoded by ori:Q785_02475 or aio:EXH44_09750 or ccm:Ccan_11810 or hpaa:E5Q53_03080 or pmq:PM3016_5940 or ccm:Ccan_10790.
- ATP + Adenosine → ADP + AMP + H+ in the cytosol. ADENOSINE-KINASE-RXN (EC 2.7.1.20, 2.7.1.74), encoded by ccm:Ccan_15510.
- PRPP + H2O + L-Glutamine → 5-Phosphoribosylamine + PPi + L-Glutamate + H+ in the cytosol. Glutamine Ribosylpyrophosphate 5-Phosphate Amidotransferase (EC 2.4.2.14), encoded by ccyn:CGC48_06115.
- ATP + Glycine + 5-Phosphoribosylamine → ADP + Phosphate + H+ + GAR in the cytosol. Phosphoribosylglycinamide Synthetase (EC 6.3.4.13), encoded by ccm:Ccan_01760.
- 10-Formyltetrahydrofolate + GAR ⇌ H+ + Tetrahydrofolate + N-Formyl-GAR in the cytosol. Phosphoribosylglycinamide Formyltransferase (EC 2.1.2.2), encoded by ccm:Ccan_00740.
- 10-Formyltetrahydrofolate + AICAR ⇌ FAICAR + Tetrahydrofolate in the cytosol. 10-Formyltetrahydrofolate:5'-phosphoribosyl-5-amino-4- (EC 2.1.2.3), encoded by ccm:Ccan_21700.
- FAICAR → H2O + IMP in the cytosol. IMP 1,2-hydrolase (decyclizing) (EC 2.1.2.3, 3.5.4.10), encoded by ccm:Ccan_21700.
- GTP + L-Aspartate + IMP → Phosphate + GDP + 2 H+ + Adenylosuccinate in the cytosol. ADENYLOSUCCINATE-SYNTHASE-RXN (EC 6.3.4.4), encoded by ccm:Ccan_15870.
- Adenylosuccinate ⇌ AMP + Fumarate in the cytosol. 6-N-(1,2-dicarboxyethyl)AMP AMP-lyase (EC 4.3.2.2), encoded by ccm:Ccan_11730.
- SAICAR ⇌ Fumarate + AICAR in the cytosol. 6-N-(1,2-Dicarboxyethyl)Amp Amp-Lyase (EC 4.3.2.2), encoded by ccm:Ccan_11730.
- H2O + NAD + IMP ⇌ NADH + H+ + XMP in the cytosol. IMP dehydrogenase (EC 1.1.1.205), encoded by ccm:Ccan_15300.
- XMP + H2O → Xanthosine + Phosphate in the cytosol. Xanthosine 5'-Phosphate Phosphohydrolase (EC 3.1.3.5), encoded by ori:Q785_02475 or aio:EXH44_09750 or ccm:Ccan_11810 or hpaa:E5Q53_03080 or pmq:PM3016_5940 or ccm:Ccan_10790.
- ATP + NH3 + XMP → PPi + AMP + 3 H+ + GMP in the cytosol. Gmp Synthetase (EC 6.3.4.1, 6.3.5.2), encoded by ccm:Ccan_06780.
- ATP + H+ + GMP ⇌ ADP + GDP in the cytosol. Guanylate Kinase (EC 2.7.4.8), encoded by ccm:Ccan_04360.
- H2O + ATP + L-Glutamine + XMP → PPi + AMP + L-Glutamate + 3 H+ + GMP in the cytosol. GMP synthase (EC 6.3.5.2), encoded by ccm:Ccan_06780.
- H2O + ATP + L-Glutamine + N-Formyl-GAR → 5'-Phosphoribosylformylglycinamidine + ADP + Phosphate + L-Glutamate + H+ in the cytosol. Phosphoribosylformylglycinamidine Synthase (EC 6.3.5.3), encoded by ccm:Ccan_07030.
- ATP + 5'-Phosphoribosylformylglycinamidine ⇌ ADP + Phosphate + H+ + AIR in the cytosol. Phosphoribosylformylglycinamidine Cyclo-Ligase (EC 6.3.3.1), encoded by ccm:Ccan_09490.
- AIR + ATP + H2CO3 → 5-phosphoribosyl-5-carboxyaminoimidazole + ADP + Phosphate + 2 H+ in the cytosol. 5-Amino-1-(5-Phospho-D-Ribosyl)Imidazole:Carbon-Dioxide Ligase (Adp-Forming) (EC 6.3.4.18), encoded by ccm:Ccan_23070.
- 5'-Phosphoribosyl-4-carboxy-5-aminoimidazole + ATP + L-Aspartate → SAICAR + ADP + Phosphate + 2 H+ in the cytosol. Phosphoribosylaminoimidazole-Succinocarboxamide Synthetase (EC 6.3.2.6), encoded by ccm:Ccan_19750.
- Guanine + PRPP → PPi + H+ + GMP in the cytosol. Diphosphate 5-Phospho-Alpha-D-Ribosyltransferase (EC 2.4.2.22, 2.4.2.7, 2.4.2.8), encoded by syf:Synpcc7942_2454 or ccm:Ccan_04180.
- 5-Amino-4-imidazolecarboxyamide + PRPP → AICAR + PPi + H+ in the cytosol. 1-(5'-Phosphoribosyl)-5-Amino-4-Imidazolecarboxamide:Pyrophosphate Phosphoribosyltransferase (EC 2.4.2.7), encoded by syf:Synpcc7942_2454 or ccm:Ccan_04180.
- ATP → PPi + H+ + cAMP in the cytosol. Adenylate Cyclase, Nucleus (EC 4.6.1.1), encoded by ccm:Ccan_23170 or puv:PUV_17270 or lfs:HFV01_24045 or pser:ABRG53_f005 or bof:FQV39_14950.
- cAMP + H2O → AMP + H+ in the cytosol. Adenosine 3',5'-Phosphate 5'-Nucleotidohydrolase, Nucleus (EC 3.1.4.17, 3.1.4.53), encoded by niw:Nisw_07075 or eio:H9L01_08020.
- GTP → cGMP + PPi + H+ in the cytosol. Guanylate Cyclase, Nucleus (EC 4.6.1.1, 4.6.1.2), encoded by ccm:Ccan_23170 or puv:PUV_17270 or lfs:HFV01_24045 or pser:ABRG53_f005 or bof:FQV39_14950.
- H2O + GTP → PPi + 2 H+ + GMP in the cytosol. GTP diphosphohydrolase (diphosphate-forming) (EC 3.6.1.19, 3.6.1.8), encoded by pbq:C3V37_07720 or ccm:Ccan_12140 or ccm:Ccan_09550.
- APS + PPi → ATP + Sulfate in the cytosol. Sulfate Adenylyltransferase (EC 2.7.7.4), encoded by gbm:Gbem_1629 or bic:LMTR13_03575 or ctyk:CTK_C12920 or apai:APAC_2597 or ccm:Ccan_07560 or ccm:Ccan_09130 or fer:FNB15_04195 or gba:J421_6045 or brc:BCCGELA001_32535.
- ATP + APS → Sulfate + H+ + AppppA in the cytosol. APS:ATP adenylyltransferase (EC 2.7.7.53), encoded by mdu:MDUV_43190.
- AppppA + H2O ⇌ 2 ADP in the cytosol. Bis(5'-Nucleosyl)-Tetraphosphatase (Symmetrical) (EC 3.6.1.41), encoded by ftl:FTL_1594 or orb:IPMB12_08155.
- H2O + AppppA ⇌ ATP + AMP + H+ in the cytosol. P1,P4-Bis(5'-Adenosyl)-Tetraphosphate Adenylohydrolase (EC 3.6.1.17, 3.6.1.61), encoded by nev:NTE_02277.
- ATP + ADP → Phosphate + H+ + AppppA in the cytosol. ADP:ATP adenylyltransferase (EC 2.7.7.53), encoded by mdu:MDUV_43190.
- ATP + APS ⇌ ADP + 3-phosphoadenylylsulfate + H+ in the cytosol. Adenylylsulfate Kinase (EC 2.7.1.25), encoded by bic:LMTR13_03575 or ctyk:CTK_C12920 or fer:FNB15_04195 or gba:J421_6045 or brc:BCCGELA001_32535.
- Guanine + deoxyribose-1-phosphate → Phosphate + Deoxyguanosine in the cytosol. Deoxyguanosine:orthophosphate ribosyltransferase (EC 2.4.2.1, 2.4.2.4), encoded by ccm:Ccan_20750.
- (S)-(+)-allantoin + H2O → Allantoate + H+ in the cytosol. Allantoinase (EC 3.5.2.5), encoded by pcr:Pcryo_1919.
- 2',3'-Cyclic GMP + H2O ⇌ Gp + H+ in the cytosol. 2',3'-Cyclic GMP 3'-nucleotidohydrolase (EC 3.1.4.16), encoded by pmq:PM3016_5940 or ova:OBV_40530.
- H2O + Gp → Phosphate + Guanosine in the cytosol. 3'-nucleotidase (GMP) (EC 3.1.3.6), encoded by pmq:PM3016_5940 or ova:OBV_40530.
- 2',3'-Cyclic AMP + H2O ⇌ 3'-AMP + H+ in the cytosol. 2',3'-Cyclic AMP 3'-nucleotidohydrolase (EC 3.1.4.16), encoded by pmq:PM3016_5940 or ova:OBV_40530.
- H2O + 3'-AMP → Phosphate + Adenosine in the cytosol. 3'-Adenosine monophosphate phosphohydrolase (EC 3.1.3.6), encoded by pmq:PM3016_5940 or ova:OBV_40530.
- H2O + ATP → ADP + Phosphate + H+ in the cytosol. 3.6.4.9-RXN (EC 3.6.1.15, 3.6.1.3, 3.6.1.5), encoded by ccm:Ccan_20300 or ccm:Ccan_18410 or clb:Clo1100_1836 or cbb:CLD_3264.
- ATP + IDP ⇌ ADP + ITP in the cytosol. ATP:IDP phosphotransferase (EC 2.7.4.6), encoded by ccm:Ccan_04170.
- H2O + ITP → PPi + 2 H+ + IMP in the cytosol. Inosine 5'-triphosphate pyrophosphohydrolase (EC 3.6.1.-, 3.6.1.19, 3.6.1.8), encoded by pbq:C3V37_07720 or ccm:Ccan_12140 or ccm:Ccan_09550.
- →. ATP:ADP phosphatransferase, encoded by ccm:Ccan_04170. Closed in the default model.
- ATP + GDP ⇌ ADP + GTP in the cytosol. Gdp Phosphotransferase (EC 2.7.4.6), encoded by ccm:Ccan_04170.
- dIDP + ATP ⇌ dITP + ADP in the cytosol. Atp:Didp Phosphotransferase (EC 2.7.4.6), encoded by ccm:Ccan_04170.
- dITP + H2O → dIMP + PPi + 2 H+ in the cytosol. 2'-Deoxyinosine-5'-triphosphate pyrophosphohydrolase (EC 3.6.1.-, 3.6.1.19), encoded by pbq:C3V37_07720 or ccm:Ccan_12140 or ccm:Ccan_09550.
- ATP + AMP + H+ ⇌ 2 ADP in the cytosol. Adenylokinase (EC 2.7.4.3), encoded by ccm:Ccan_21790.
- 5'-Phosphoribosyl-4-carboxy-5-aminoimidazole → 5-phosphoribosyl-5-carboxyaminoimidazole + H+ in the cytosol. 5-carboxyamino-1-(5-phospho-D-ribosyl)imidazole carboxymutase (EC 5.4.99.18), encoded by ccm:Ccan_17880.
- ATP + GTP ⇌ AMP + 2 H+ + Guanosine 5'-triphosphate,3'-diphosphate in the cytosol. Gtp Diphosphokinase (EC 2.7.6.5), encoded by ccm:Ccan_11800.
- Guanosine 5'-triphosphate,3'-diphosphate + H2O → Guanosine 3',5'-bis(diphosphate) + Phosphate + H+ in the cytosol. Guanosine-5'-Triphosphate,3'-Diphosphate Pyrophosphatase (EC 3.6.1.11, 3.6.1.40), encoded by ccm:Ccan_05630 or top:TOPB45_0837.
- H2O + Guanosine 3',5'-bis(diphosphate) → PPi + GDP in the cytosol. Guanosine-3',5'-bis(diphosphate) 3'-pyrophosphohydrolase (EC 3.1.7.2), encoded by ccm:Ccan_11800.
- XppppX + H2O → H+ + XMP + XTP in the cytosol. P1,P4-Bis(5'-nucleosyl)-tetraphosphate nucleotidohydrolase (EC 3.6.1.17), encoded by nev:NTE_02277.
- XTP + H2O → PPi + 2 H+ + XMP in the cytosol. XTP pyrophosphohydrolase (EC 3.6.1.-, 3.6.1.19, 3.6.1.66), encoded by pbq:C3V37_07720 or ccm:Ccan_12140 or ccm:Ccan_09550.
- GppppG + H2O → GTP + H+ + GMP in the cytosol. Bis(5'-Nucleosyl)-Tetraphosphatase (Asymmetrical) (EC 3.6.1.17), encoded by nev:NTE_02277.